A KEGG organism pathway
Organism: Mycolicibacterium goodii (Prokaryotes > Bacteria > Actinomycetota > Mycolicibacterium) (part 7 of 10)
Genes are placed on KEGG's reference pathway by orthology. The organism may not use every step.

Further reactions:
- Ubiquinone + NADH + H+ => Ubiquinol + NAD+. Ubiquinone + NADH + H+ + 4 H+ <=> Ubiquinol + NAD+ + 4 H+ (R11945, EC 7.1.1.2). Catalysed by NADH-quinone oxidoreductase subunit A: AFA91_28760; NADH-quinone oxidoreductase subunit B: AFA91_28765; NADH-quinone oxidoreductase subunit C: AFA91_28770; NADH-quinone oxidoreductase subunit D: AFA91_28775; NADH-quinone oxidoreductase subunit E: AFA91_28780; NADH-quinone oxidoreductase subunit F: AFA91_28785; NADH-quinone oxidoreductase subunit G: AFA91_28790; NADH-quinone oxidoreductase subunit H: AFA91_28795; NADH-quinone oxidoreductase subunit I: AFA91_28800; NADH-quinone oxidoreductase subunit J: AFA91_28805; NADH-quinone oxidoreductase subunit K: AFA91_28810; NADH-quinone oxidoreductase subunit L: AFA91_28815; NADH-quinone oxidoreductase subunit M: AFA91_28820; NADH-quinone oxidoreductase subunit N: AFA91_28825.
- D-Ribose 5-phosphate <=> 5-Phospho-alpha-D-ribose 1-diphosphate. ATP + D-Ribose 5-phosphate <=> AMP + 5-Phospho-alpha-D-ribose 1-diphosphate (R01049, EC 2.7.6.1). Catalysed by ribose-phosphate pyrophosphokinase: AFA91_13570.
- D-Ribose 5-phosphate + D-Glyceraldehyde 3-phosphate + L-Glutamine <=> Pyridoxal phosphate. D-Ribose 5-phosphate + D-Glyceraldehyde 3-phosphate + L-Glutamine <=> Pyridoxal phosphate + L-Glutamate + 3 H2O + Orthophosphate (R10089, EC 4.3.3.6). Catalysed by pyridoxal 5'-phosphate synthase pdxS subunit: AFA91_05840, AFA91_25180; pyridoxal 5'-phosphate synthase pdxT subunit: AFA91_25170.
- 2-Oxoadipate <=> Glutaryl-CoA. 2-Oxoadipate + CoA + NAD+ <=> Glutaryl-CoA + CO2 + NADH + H+ (R01933, EC 1.2.1.-). Catalysed by dihydrolipoyl dehydrogenase: AFA91_00740; 2-oxoglutarate dehydrogenase E2 component (dihydrolipoamide succinyltransferase): AFA91_09380.
- Malonyl-[acyl-carrier protein] + Hexadecanoyl-[acp] <=> 3-Oxostearoyl-[acp]. Hexadecanoyl-[acp] + Malonyl-[acyl-carrier protein] <=> 3-Oxostearoyl-[acp] + Acyl-carrier protein + CO2 (R07762, EC 2.3.1.-). Catalysed by fatty acid synthase, bacteria type: AFA91_16775.
- 3-Oxostearoyl-[acp] <=> (3R)-3-Hydroxyoctadecanoyl-[acyl-carrier protein]. 3-Oxostearoyl-[acp] + NADPH + H+ <=> (3R)-3-Hydroxyoctadecanoyl-[acyl-carrier protein] + NADP+ (R07763, EC 1.1.1.100, 2.3.1.-). Catalysed by 3-oxoacyl-[acyl-carrier protein] reductase: AFA91_01460, AFA91_01800, AFA91_02120, AFA91_02965, AFA91_06305, AFA91_06435, AFA91_08130, fabG, AFA91_09445, AFA91_09675, AFA91_16365, AFA91_16435, AFA91_18315, AFA91_18355, AFA91_26225, AFA91_27520, AFA91_28250, AFA91_28905, AFA91_31665, AFA91_31670, AFA91_32730; fatty acid synthase, bacteria type: AFA91_16775.
- (3R)-3-Hydroxyoctadecanoyl-[acyl-carrier protein] <=> (2E)-Octadecenoyl-[acp]. (3R)-3-Hydroxyoctadecanoyl-[acyl-carrier protein] <=> (2E)-Octadecenoyl-[acp] + H2O (R07764, EC 2.3.1.-). Catalysed by fatty acid synthase, bacteria type: AFA91_16775.
- (2E)-Octadecenoyl-[acp] <=> Octadecanoyl-[acyl-carrier protein]. (2E)-Octadecenoyl-[acp] + NADH + H+ <=> Octadecanoyl-[acyl-carrier protein] + NAD+ (R07765, EC 2.3.1.-). Catalysed by fatty acid synthase, bacteria type: AFA91_16775.
- Retinol <=> Retinal. Retinol + NAD+ <=> Retinal + NADH + H+ (R02124, EC 1.1.1.1). Catalysed by S-(hydroxymethyl)glutathione dehydrogenase / alcohol dehydrogenase: AFA91_07870, AFA91_11390; alcohol dehydrogenase, propanol-preferring: AFA91_20480, AFA91_21805, AFA91_28830.
- CoA <=> Acyl-carrier protein. CoA + Apo-[acyl-carrier protein] <=> Adenosine 3',5'-bisphosphate + Acyl-carrier protein (R01625, EC 2.7.8.7). Catalysed by holo-[acyl-carrier protein] synthase: AFA91_16780; enterobactin synthetase component D / holo-[acyl-carrier protein] synthase: AFA91_26290.
- Acyl-carrier protein <=> Pantetheine 4'-phosphate. Acyl-carrier protein + H2O <=> Pantetheine 4'-phosphate + Apo-[acyl-carrier protein] (R01623, EC 3.1.4.14). Catalysed by [acyl-carrier-protein] phosphodiesterase: AFA91_26295.
- Pantetheine 4'-phosphate <=> Dephospho-CoA. Dephospho-CoA + H2O <=> Pantetheine 4'-phosphate + AMP (R03036, EC 3.6.1.9). Catalysed by nucleoside triphosphate diphosphatase: AFA91_13605.
- Hexadecanoyl-[acp] <=> Hexadecenoyl-[acyl-carrier protein]. Hexadecanoyl-[acp] + 2 Reduced ferredoxin + Oxygen + 2 H+ <=> Hexadecenoyl-[acyl-carrier protein] + 2 Oxidized ferredoxin + 2 H2O (R08161, EC 1.14.19.2). Catalysed by acyl-[acyl-carrier protein] desaturase: AFA91_11765; acyl-[acyl-carrier protein] desaturase: AFA91_14385.
- Hexadecanoyl-[acp] <=> Palmitoyl-CoA. Hexadecanoyl-[acp] + CoA <=> Palmitoyl-CoA + Acyl-carrier protein (R10700, EC 2.3.1.-). Catalysed by fatty acid synthase, bacteria type: AFA91_16775.
- Acetoacetyl-CoA <=> Acetoacetate. Succinyl-CoA + Acetoacetate <=> Succinate + Acetoacetyl-CoA (R00410, EC 2.8.3.5). Catalysed by 3-oxoacid CoA-transferase subunit A: AFA91_29430; 3-oxoacid CoA-transferase subunit B: AFA91_29425.
- Acetoacetyl-CoA <=> Acetoacetate. ATP + Acetoacetate + CoA <=> AMP + Diphosphate + Acetoacetyl-CoA (R01357, EC 6.2.1.16). Catalysed by acetoacetyl-CoA synthetase: AFA91_10630, AFA91_32760.
- Acetoacetyl-CoA <=> (S)-3-Hydroxybutanoyl-CoA. (S)-3-Hydroxybutanoyl-CoA + NADP+ <=> Acetoacetyl-CoA + NADPH + H+ (R01976, EC 1.1.1.157). Catalysed by 3-hydroxybutyryl-CoA dehydrogenase: AFA91_00710, AFA91_05920, AFA91_09865, AFA91_09870, AFA91_09905, AFA91_20230.
- (S)-3-Hydroxybutanoyl-CoA <=> (R)-3-Hydroxybutanoyl-CoA (R03276, EC 5.1.2.3). Catalysed by 3-hydroxyacyl-CoA dehydrogenase / enoyl-CoA hydratase / 3-hydroxybutyryl-CoA epimerase: AFA91_12085.
- 3-Oxopropanoate <=> beta-Alanine. beta-Alanine + 2-Oxoglutarate <=> 3-Oxopropanoate + L-Glutamate (R00908, EC 2.6.1.19, 2.6.1.55). Catalysed by 4-aminobutyrate aminotransferase: AFA91_03000, AFA91_27115; 4-aminobutyrate aminotransferase / (S)-3-amino-2-methylpropionate transaminase / 5-aminovalerate transaminase: AFA91_02700, AFA91_05490, AFA91_25065; taurine---2-oxoglutarate transaminase: AFA91_27245.
- Propanoyl-CoA <=> Propanoyl phosphate. Propanoyl-CoA + Orthophosphate <=> Propanoyl phosphate + CoA (R00921, EC 2.3.1.8). Catalysed by phosphate acetyltransferase: AFA91_01440.
- Propanoyl-CoA <=> 2-Methylacetoacetyl-CoA. Propanoyl-CoA + Acetyl-CoA <=> CoA + 2-Methylacetoacetyl-CoA (R00927, EC 2.3.1.16). Catalysed by acetyl-CoA acyltransferase: AFA91_10755, AFA91_10810, AFA91_14625, AFA91_16445, AFA91_23135, AFA91_24820.
- Propanoyl-CoA <=> Enzyme N6-(S-propyldihydrolipoyl)lysine. Propanoyl-CoA + Enzyme N6-(dihydrolipoyl)lysine <=> CoA + Enzyme N6-(S-propyldihydrolipoyl)lysine (R10998, EC 2.3.1.168). Catalysed by 2-oxoisovalerate dehydrogenase E2 component (dihydrolipoyl transacylase): AFA91_16965.
- 2-Chloro-3-oxoadipate <=> 2,5-Dichloro-4-oxohex-2-enedioate. 2,5-Dichloro-4-oxohex-2-enedioate + 2 NADH + 2 H+ <=> 2-Chloro-3-oxoadipate + Hydrochloric acid + 2 NAD+ (R06848, EC 1.3.1.32). Catalysed by maleylacetate reductase: AFA91_05595.
- 2,5-Dichloro-4-oxohex-2-enedioate <=> 2,5-Dichloro-carboxymethylenebut-2-en-4-olide. 2,5-Dichloro-carboxymethylenebut-2-en-4-olide + H2O <=> 2,5-Dichloro-4-oxohex-2-enedioate (R06835, EC 3.1.1.45). Catalysed by carboxymethylenebutenolidase: AFA91_01845, AFA91_26560, AFA91_27270.
- Fumarate <=> L-Aspartate. L-Aspartate <=> Fumarate + Ammonia (R00490, EC 4.3.1.1). Catalysed by aspartate ammonia-lyase: AFA91_00240, aspA (AFA91_05815), aspA (AFA91_19800), aspA (AFA91_30530).
- L-Glutamate <=> L-Glutamine. L-Glutamine + H2O <=> L-Glutamate + Ammonia (R00256, EC 3.5.1.2, 6.3.5.5). Catalysed by carbamoyl-phosphate synthase large subunit: carB; carbamoyl-phosphate synthase small subunit: AFA91_24555; phosphoribosylformylglycinamidine synthase subunit PurQ / glutaminase: AFA91_11565.
- L-Glutamate <=> D-Glutamate (R00260, EC 5.1.1.3). Catalysed by glutamate racemase: AFA91_15985.
- 2-Oxoglutarate <=> L-Glutamate. 2 L-Glutamate + NADP+ <=> L-Glutamine + 2-Oxoglutarate + NADPH + H+ (R00114, EC 1.4.1.13). Catalysed by glutamate synthase (NADPH) large chain: AFA91_04625; glutamate synthase (NADPH) small chain: gltD.
- L-Glutamate <=> (S)-1-Pyrroline-5-carboxylate. (S)-1-Pyrroline-5-carboxylate + NAD+ + 2 H2O <=> L-Glutamate + NADH + H+ (R00707, EC 1.2.1.88). Catalysed by 1-pyrroline-5-carboxylate dehydrogenase: AFA91_14945.
- 2-Oxoglutarate <=> L-Glutamate. L-Glutamate + NAD+ + H2O <=> 2-Oxoglutarate + Ammonia + NADH + H+ (R00243, EC 1.4.1.2). Catalysed by glutamate dehydrogenase: AFA91_03565, AFA91_17020.
- Glyoxylate <=> 2-Hydroxy-3-oxopropanoate. 2 Glyoxylate <=> 2-Hydroxy-3-oxopropanoate + CO2 (R00013, EC 4.1.1.47). Catalysed by tartronate-semialdehyde synthase: AFA91_13325.
- L-erythro-4-Hydroxyglutamate <=> L-1-Pyrroline-3-hydroxy-5-carboxylate. L-1-Pyrroline-3-hydroxy-5-carboxylate + NAD+ + 2 H2O <=> L-erythro-4-Hydroxyglutamate + NADH + H+ (R04444, EC 1.2.1.88). Catalysed by 1-pyrroline-5-carboxylate dehydrogenase: AFA91_14945.
- L-erythro-4-Hydroxyglutamate <=> L-1-Pyrroline-3-hydroxy-5-carboxylate. L-1-Pyrroline-3-hydroxy-5-carboxylate + NADP+ + 2 H2O <=> L-erythro-4-Hydroxyglutamate + NADPH + H+ (R04445, EC 1.2.1.88). Catalysed by 1-pyrroline-5-carboxylate dehydrogenase: AFA91_14945.
- L-erythro-4-Hydroxyglutamate <=> L-4-Hydroxyglutamate semialdehyde. L-erythro-4-Hydroxyglutamate + NADH + H+ <=> L-4-Hydroxyglutamate semialdehyde + NAD+ + H2O (R05051, EC 1.2.1.88). Catalysed by 1-pyrroline-5-carboxylate dehydrogenase: AFA91_14945.
- Glyoxylate <=> Glycolate. Glycolate + Acceptor <=> Glyoxylate + Reduced acceptor (R00476, EC 1.1.99.14). Catalysed by glycolate dehydrogenase FAD-linked subunit: AFA91_08350, AFA91_15345.
- Pyridoxine <=> Pyridoxine phosphate. ATP + Pyridoxine <=> ADP + Pyridoxine phosphate (R01909, EC 2.7.1.35). Catalysed by pyridoxine kinase: AFA91_09295.
- Hydroxypyruvate <=> 2-Hydroxy-3-oxopropanoate (R01394, EC 5.3.1.22). Catalysed by hydroxypyruvate isomerase: AFA91_00970, AFA91_03805, AFA91_13315, AFA91_17290.
- Glycine <=> L-Threonine. L-Threonine <=> Glycine + Acetaldehyde (R00751, EC 4.1.2.48). Catalysed by threonine aldolase: AFA91_18175.
- alpha-Aminopropiononitrile <=> Alanine. alpha-Aminopropiononitrile + 2 H2O <=> Alanine + Ammonia (R03542, EC 3.5.5.1). Catalysed by nitrilase: AFA91_13130.
- gamma-Amino-gamma-cyanobutanoate <=> Glutamate. gamma-Amino-gamma-cyanobutanoate + 2 H2O <=> Glutamate + Ammonia (R01887, EC 3.5.5.1). Catalysed by nitrilase: AFA91_13130.
- (S)-Lactate <=> Acetate. (S)-Lactate + Oxygen <=> Acetate + CO2 + H2O (R00319, EC 1.13.12.4). Catalysed by lactate 2-monooxygenase: AFA91_20360, AFA91_26970.
- Acetate <=> Acetyl-CoA. ATP + Acetate + CoA <=> ADP + Acetyl-CoA + Orthophosphate (R00229, EC 6.2.1.13). Catalysed by acetate---CoA ligase (ADP-forming): AFA91_02265.
- Acetate <=> Acetyl adenylate. ATP + Acetate <=> Diphosphate + Acetyl adenylate (R00316, EC 6.2.1.1). Catalysed by acetyl-CoA synthetase: AFA91_01790, AFA91_03130, AFA91_09780, AFA91_12420.
- Acetyl adenylate <=> Acetyl-CoA. Acetyl adenylate + CoA <=> AMP + Acetyl-CoA (R00236, EC 6.2.1.1). Catalysed by acetyl-CoA synthetase: AFA91_01790, AFA91_03130, AFA91_09780, AFA91_12420.
- Acetaldehyde <=> Acetate. Acetaldehyde + NAD+ + H2O <=> Acetate + NADH + H+ (R00710, EC 1.2.1.3). Catalysed by aldehyde dehydrogenase (NAD+): AFA91_03750, AFA91_08340, AFA91_08375, AFA91_08460, AFA91_09440, AFA91_09815, AFA91_11425, AFA91_16610, AFA91_19475, AFA91_19560, AFA91_19845, AFA91_22835.
- Acetaldehyde <=> Acetate. Acetaldehyde + NADP+ + H2O <=> Acetate + NADPH + H+ (R00711, EC 1.2.1.-). Catalysed by aldehyde dehydrogenase: AFA91_00750, AFA91_23075, AFA91_31200.
- Phosphonoacetate <=> Acetate. Phosphonoacetate + H2O <=> Acetate + Orthophosphate (R00318, EC 3.11.1.2). Catalysed by phosphonoacetate hydrolase: AFA91_28195.
- Methylphosphonate <=> alpha-D-Ribose 1-methylphosphonate 5-triphosphate. ATP + Methylphosphonate <=> alpha-D-Ribose 1-methylphosphonate 5-triphosphate + Adenine (R10185, EC 2.7.8.37). Catalysed by alpha-D-ribose 1-methylphosphonate 5-triphosphate synthase subunit PhnI: AFA91_24750; alpha-D-ribose 1-methylphosphonate 5-triphosphate synthase subunit PhnG: AFA91_24760.
- alpha-D-Ribose 1-methylphosphonate 5-triphosphate <=> alpha-D-Ribose 1-methylphosphonate 5-phosphate. alpha-D-Ribose 1-methylphosphonate 5-triphosphate + H2O <=> alpha-D-Ribose 1-methylphosphonate 5-phosphate + Diphosphate (R10186, EC 3.6.1.63). Catalysed by alpha-D-ribose 1-methylphosphonate 5-triphosphate diphosphatase: AFA91_24730.
- alpha-D-Ribose 1-methylphosphonate 5-phosphate <=> alpha-D-Ribose 1,2-cyclic phosphate 5-phosphate. alpha-D-Ribose 1-methylphosphonate 5-phosphate + S-Adenosyl-L-methionine + Reduced acceptor <=> alpha-D-Ribose 1,2-cyclic phosphate 5-phosphate + Methane + L-Methionine + 5'-Deoxyadenosine + Acceptor (R10204, EC 4.7.1.1). Catalysed by alpha-D-ribose 1-methylphosphonate 5-phosphate C-P lyase: AFA91_24745.
- (S)-Lactate <=> Lactoyl-CoA. Lactoyl-CoA + Propanoate <=> (S)-Lactate + Propanoyl-CoA (R01449, EC 2.8.3.1). Catalysed by propionate CoA-transferase: AFA91_06300.
- Acetyl phosphate <=> Acetate. Acetyl phosphate + H2O <=> Acetate + Orthophosphate (R00317, EC 3.6.1.7). Catalysed by acylphosphatase: AFA91_27380.
- Pyruvate <=> L-Cysteine. L-Cysteine + H2O <=> Hydrogen sulfide + Pyruvate + Ammonia (R00782, EC 4.4.1.1, 4.4.1.28). Catalysed by cystathionine gamma-lyase: AFA91_27560; L-cysteine desulfidase: AFA91_03235.
- L-Cystine <=> Thiocysteine. L-Cystine + H2O <=> Pyruvate + Ammonia + Thiocysteine (R02408, EC 4.4.1.1). Catalysed by cystathionine gamma-lyase: AFA91_27560.
- D-Alanine <=> D-Alanyl-D-alanine. ATP + 2 D-Alanine <=> ADP + Orthophosphate + D-Alanyl-D-alanine (R01150, EC 6.3.2.4). Catalysed by D-alanine-D-alanine ligase: AFA91_27515.
- Pyruvate <=> Mercaptopyruvate. Mercaptopyruvate + Thioredoxin <=> Hydrogen sulfide + Pyruvate + Thioredoxin disulfide (R03105, EC 2.8.1.2). Catalysed by thiosulfate/3-mercaptopyruvate sulfurtransferase: AFA91_11690, AFA91_23675, AFA91_29935.
- Pyruvate <=> Acetate. Pyruvate + Ubiquinone + H2O <=> Acetate + Ubiquinol + CO2 (R03145, EC 1.2.5.1). Catalysed by pyruvate dehydrogenase (quinone): AFA91_28115.
- L-Cysteine + [Enzyme]-cysteine <=> [Enzyme]-S-sulfanylcysteine. [Enzyme]-cysteine + L-Cysteine <=> [Enzyme]-S-sulfanylcysteine + L-Alanine (R07460, EC 2.8.1.7). Catalysed by cysteine desulfurase: AFA91_27770.
- 3-Sulfino-L-alanine <=> Hypotaurine. 3-Sulfino-L-alanine <=> Hypotaurine + CO2 (R02466, EC 4.1.1.15). Catalysed by glutamate decarboxylase: AFA91_31055.
- Taurine <=> L-Cysteate. L-Cysteate <=> Taurine + CO2 (R01682, EC 4.1.1.15). Catalysed by glutamate decarboxylase: AFA91_31055.
- Taurine <=> Sulfoacetaldehyde. Taurine + 2-Oxoglutarate <=> Sulfoacetaldehyde + L-Glutamate (R01684, EC 2.6.1.55). Catalysed by taurine---2-oxoglutarate transaminase: AFA91_27245.
- Phosphoenolpyruvate <=> Pyruvate. Nucleoside triphosphate + Pyruvate <=> NDP + Phosphoenolpyruvate (R02320, EC 2.7.1.40). Catalysed by pyruvate kinase: AFA91_07655, AFA91_23730.
- Phosphoenolpyruvate <=> Enolpyruvoyl-2-diphospho-5'-guanosine. Phosphoenolpyruvate + GTP <=> Enolpyruvoyl-2-diphospho-5'-guanosine + Diphosphate (R12646, EC 2.7.7.105). Catalysed by 2-phospho-L-lactate/phosphoenolpyruvate guanylyltransferase: AFA91_27570.
- Enolpyruvoyl-2-diphospho-5'-guanosine <=> Dehydro coenzyme F420-0. Enolpyruvoyl-2-diphospho-5'-guanosine + 7,8-Didemethyl-8-hydroxy-5-deazariboflavin <=> GMP + Dehydro coenzyme F420-0 (R12648, EC 2.7.8.28). Catalysed by LPPG:FO 2-phospho-L-lactate transferase: AFA91_29760.
- Dehydro coenzyme F420-0 <=> Coenzyme F420-0. Coenzyme F420-0 + FMN <=> Dehydro coenzyme F420-0 + Reduced FMN (R12720, EC 1.3.8.17). Catalysed by dehydro coenzyme F420 reductase / coenzyme F420-0:L-glutamate ligase / coenzyme F420-1:gamma-L-glutamate ligase: AFA91_29765.
- Oxaloacetate <=> L-Aspartate. L-Aspartate + H2O + Oxygen <=> Oxaloacetate + Ammonia + Hydrogen peroxide (R00357, EC 1.4.3.16). Catalysed by L-aspartate oxidase: AFA91_23875.
- Glyoxylate <=> Glycolate. Glycolate + NAD+ <=> Glyoxylate + NADH + H+ (R00717, EC 1.1.1.26). Catalysed by glyoxylate reductase: AFA91_03760.
- 2-Oxoglutarate <=> Succinyl-CoA. 2-Oxoglutarate + CoA + NAD+ <=> Succinyl-CoA + CO2 + NADH + H+ (R08549, EC 1.2.1.105). Catalysed by dihydrolipoyl dehydrogenase: AFA91_00740; 2-oxoglutarate dehydrogenase E2 component (dihydrolipoamide succinyltransferase): AFA91_09380; multifunctional 2-oxoglutarate metabolism enzyme: kgd.
- D-Glutamate <=> D-Glutamine. D-Glutamine + H2O <=> D-Glutamate + Ammonia (R01579, EC 3.5.1.2). Catalysed by phosphoribosylformylglycinamidine synthase subunit PurQ / glutaminase: AFA91_11565.
- (3S)-Citramalyl-CoA <=> Itaconyl-CoA. (3S)-Citramalyl-CoA <=> Itaconyl-CoA + H2O (R02491, EC 4.2.1.56). Catalysed by itaconyl-CoA hydratase: AFA91_09670.
- (3S)-Citramalyl-CoA <=> (S)-2-Methylmalate. Succinyl-CoA + (S)-2-Methylmalate <=> Succinate + (3S)-Citramalyl-CoA (R03154, EC 2.8.3.22). Catalysed by itaconate CoA-transferase: AFA91_16440.
- Lanosterol <=> 4,4-Dimethyl-5alpha-cholesta-8,14,24-trien-3beta-ol. Lanosterol + 6 Reduced ferredoxin + 6 H+ + 3 Oxygen <=> 4,4-Dimethyl-5alpha-cholesta-8,14,24-trien-3beta-ol + Formate + 6 Oxidized ferredoxin + 4 H2O (R12323, EC 1.14.15.36). Catalysed by sterol 14alpha-demethylase: AFA91_11405.
- Succinate semialdehyde <=> 2,4-Dihydroxyhept-2-enedioate. Succinate semialdehyde + Pyruvate <=> 2,4-Dihydroxyhept-2-enedioate (R01647, EC 4.1.2.52). Catalysed by 4-hydroxy-2-oxoheptanedioate aldolase: AFA91_03640.
- 2-Hydroxy-2,4-pentadienoate <=> 2-Hydroxy-6-oxonona-2,4-diene-1,9-dioate. 2-Hydroxy-2,4-pentadienoate + Succinate <=> 2-Hydroxy-6-oxonona-2,4-diene-1,9-dioate + H2O (R02603, EC 3.7.1.14). Catalysed by 2-hydroxy-6-oxonona-2,4-dienedioate hydrolase: AFA91_16180.
- 2-Methylpropanoyl-CoA <=> 2-Methylprop-2-enoyl-CoA. 2-Methylpropanoyl-CoA + Acceptor <=> 2-Methylprop-2-enoyl-CoA + Reduced acceptor (R02661, EC 1.3.8.5, 1.3.8.7). Catalysed by acyl-CoA dehydrogenase: AFA91_02255, AFA91_07410, AFA91_09830, AFA91_13255, AFA91_16430, AFA91_16450, AFA91_16480, AFA91_20045, AFA91_22805, AFA91_28680, AFA91_28725, AFA91_29205, AFA91_32720; short-chain 2-methylacyl-CoA dehydrogenase: AFA91_16940.
- 2-Methylprop-2-enoyl-CoA <=> (S)-3-Hydroxyisobutyryl-CoA. 2-Methylprop-2-enoyl-CoA + H2O <=> (S)-3-Hydroxyisobutyryl-CoA (R04224, EC 4.2.1.17). Catalysed by enoyl-CoA hydratase: AFA91_14245, AFA91_16970, AFA91_24165, AFA91_27895; 3-hydroxyacyl-CoA dehydrogenase / enoyl-CoA hydratase / 3-hydroxybutyryl-CoA epimerase: AFA91_12085.
- (S)-3-Hydroxyisobutyrate <=> (S)-Methylmalonate semialdehyde. (S)-3-Hydroxyisobutyrate + NAD+ <=> (S)-Methylmalonate semialdehyde + NADH + H+ (R05066, EC 1.1.1.31). Catalysed by 3-hydroxyisobutyrate dehydrogenase: AFA91_10190, AFA91_13405, AFA91_16070, AFA91_23205, AFA91_26510, AFA91_31415.
- (S)-Methylmalonate semialdehyde <=> Propanoyl-CoA. (S)-Methylmalonate semialdehyde + CoA + NAD+ <=> Propanoyl-CoA + CO2 + NADH + H+ (R00935, EC 1.2.1.27). Catalysed by malonate-semialdehyde dehydrogenase (acetylating) / methylmalonate-semialdehyde dehydrogenase: AFA91_27250, AFA91_31405.
- (S)-Methylmalonate semialdehyde <=> Methylmalonate. (S)-Methylmalonate semialdehyde + NAD+ + H2O <=> Methylmalonate + NADH + H+ (R03869, EC 1.2.1.3). Catalysed by aldehyde dehydrogenase (NAD+): AFA91_03750, AFA91_08340, AFA91_08375, AFA91_08460, AFA91_09440, AFA91_09815, AFA91_11425, AFA91_16610, AFA91_19475, AFA91_19560, AFA91_19845, AFA91_22835.
- (S)-Methylmalonate semialdehyde <=> L-3-Aminoisobutanoate. L-3-Aminoisobutanoate + 2-Oxoglutarate <=> (S)-Methylmalonate semialdehyde + L-Glutamate (R04188, EC 2.6.1.22). Catalysed by 4-aminobutyrate aminotransferase / (S)-3-amino-2-methylpropionate transaminase / 5-aminovalerate transaminase: AFA91_02700, AFA91_05490, AFA91_25065.
- 2-Methylpropanoyl-CoA <=> [Dihydrolipoyllysine-residue (2-methylpropanoyl)transferase] S-(2-methylpropanoyl)dihydrolipoyllysine. 2-Methylpropanoyl-CoA + Enzyme N6-(dihydrolipoyl)lysine <=> CoA + [Dihydrolipoyllysine-residue (2-methylpropanoyl)transferase] S-(2-methylpropanoyl)dihydrolipoyllysine (R02662, EC 2.3.1.168). Catalysed by 2-oxoisovalerate dehydrogenase E2 component (dihydrolipoyl transacylase): AFA91_16965.
- D-Phenylalanine <=> Phenylpyruvate. D-Phenylalanine + H2O + Quinone <=> Phenylpyruvate + Ammonia + Hydroquinone (R01374, EC 1.4.5.1). Catalysed by D-amino-acid dehydrogenase: AFA91_03720.
- 2-Phenylacetamide <=> Phenylacetic acid. 2-Phenylacetamide + H2O <=> Phenylacetic acid + Ammonia (R02540, EC 3.5.1.4). Catalysed by amidase: AFA91_05435, AFA91_09415, AFA91_17990, AFA91_22280, AFA91_26935.
- Phenylacetic acid <=> Phenylacetaldehyde. Phenylacetaldehyde + NAD+ + H2O <=> Phenylacetic acid + NADH + H+ (R02536, EC 1.2.1.39). Catalysed by phenylacetaldehyde dehydrogenase: AFA91_01160, AFA91_12440, AFA91_19490.
- Benzene-1,2,4-triol <=> 2-Maleylacetate. Benzene-1,2,4-triol + Oxygen <=> 2-Maleylacetate (R03891, EC 1.13.11.37). Catalysed by hydroxyquinol 1,2-dioxygenase: AFA91_05600.
- Benzene-1,2,4-triol <=> 3-Hydroxy-cis,cis-muconate. Benzene-1,2,4-triol + Oxygen <=> 3-Hydroxy-cis,cis-muconate (R04061, EC 1.13.11.37). Catalysed by hydroxyquinol 1,2-dioxygenase: AFA91_05600.
- 2,5-Dihydroxybenzoate <=> Maleylpyruvate. 2,5-Dihydroxybenzoate + Oxygen <=> Maleylpyruvate (R02656, EC 1.13.11.4). Catalysed by gentisate 1,2-dioxygenase: AFA91_26575.
- L-Phenylalanine <=> 2-Phenylacetamide. L-Phenylalanine + Oxygen <=> 2-Phenylacetamide + CO2 (R00698, EC 1.11.1.21). Catalysed by catalase-peroxidase: AFA91_04270, AFA91_21310, AFA91_22490.
- 4-Hydroxyphenylacetaldehyde <=> 4-Hydroxyphenylacetate. 4-Hydroxyphenylacetaldehyde + NAD+ + H2O <=> 4-Hydroxyphenylacetate + NADH + H+ (R02695, EC 1.2.1.39). Catalysed by phenylacetaldehyde dehydrogenase: AFA91_01160, AFA91_12440, AFA91_19490.
- Mandelonitrile <=> Prunasin. Prunasin + H2O <=> Mandelonitrile + D-Glucose (R02558, EC 3.2.1.21). Catalysed by beta-glucosidase: AFA91_26795.
- Prunasin <=> Amygdalin. Prunasin + D-Glucose <=> Amygdalin + H2O (R02985, EC 3.2.1.21). Catalysed by beta-glucosidase: AFA91_26795.
- Quercetin <=> Isoquercitrin. Isoquercitrin + H2O <=> Quercetin + beta-D-Glucose (R13065, EC 3.2.1.21). Catalysed by beta-glucosidase: AFA91_26795.
- 4-Coumaryl alcohol <=> p-Hydroxyphenyl lignin (R04007, EC 1.11.1.21). Catalysed by catalase-peroxidase: AFA91_04270, AFA91_21310, AFA91_22490.
- Coniferyl alcohol <=> Guaiacyl lignin (R02596, EC 1.11.1.21). Catalysed by catalase-peroxidase: AFA91_04270, AFA91_21310, AFA91_22490.
- Sinapyl alcohol <=> Syringyl lignin (R03919, EC 1.11.1.21). Catalysed by catalase-peroxidase: AFA91_04270, AFA91_21310, AFA91_22490.
- Itaconate <=> Itaconyl-CoA. ATP + Itaconate + CoA <=> ADP + Orthophosphate + Itaconyl-CoA (R02404, EC 6.2.1.5). Catalysed by succinyl-CoA synthetase alpha subunit: AFA91_13035; succinyl-CoA synthetase beta subunit: AFA91_13030.
- Itaconate <=> Itaconyl-CoA. Succinyl-CoA + Itaconate <=> Succinate + Itaconyl-CoA (R02407, EC 2.8.3.-). Catalysed by itaconate CoA-transferase: AFA91_16440.
- 2-Aminomuconate <=> gamma-Oxalocrotonate. 2-Aminomuconate + H2O <=> gamma-Oxalocrotonate + Ammonia (R03887, EC 3.5.99.5). Catalysed by 2-aminomuconate deaminase: AFA91_00025.
- 2-Deoxy-5-keto-D-gluconic acid 6-phosphate <=> 2-Deoxy-5-keto-D-gluconic acid. 2-Deoxy-5-keto-D-gluconic acid + ATP <=> 2-Deoxy-5-keto-D-gluconic acid 6-phosphate + ADP (R05661, EC 2.7.1.92). Catalysed by 5-dehydro-2-deoxygluconokinase: AFA91_17255.
- D-Fructose 6-phosphate <=> D-Fructose 1,6-bisphosphate. Diphosphate + D-Fructose 6-phosphate <=> Orthophosphate + D-Fructose 1,6-bisphosphate (R00764, EC 2.7.1.90). Catalysed by ATP-dependent phosphofructokinase / diphosphate-dependent phosphofructokinase: AFA91_27700.
- D-Ribulose 5-phosphate <=> D-Ribulose. ATP + D-Ribulose <=> ADP + D-Ribulose 5-phosphate (R01526, EC 2.7.1.16). Catalysed by L-ribulokinase: AFA91_30355.
- GTP <=> GMP. GTP + H2O <=> GMP + Diphosphate (R00426, EC 3.6.1.9). Catalysed by nucleoside triphosphate diphosphatase: AFA91_13605.
- GTP <=> Guanosine 3'-diphosphate 5'-triphosphate. ATP + GTP <=> AMP + Guanosine 3'-diphosphate 5'-triphosphate (R00429, EC 2.7.6.5). Catalysed by GTP diphosphokinase / guanosine-3',5'-bis(diphosphate) 3'-diphosphatase: AFA91_25035.
- Guanosine 3'-diphosphate 5'-triphosphate <=> Guanosine 3',5'-bis(diphosphate). Guanosine 3'-diphosphate 5'-triphosphate + H2O <=> Guanosine 3',5'-bis(diphosphate) + Orthophosphate (R03409, EC 3.6.1.11, 3.6.1.40). Catalysed by exopolyphosphatase / guanosine-5'-triphosphate,3'-diphosphate pyrophosphatase: AFA91_00485, AFA91_13650.
- Guanosine 3',5'-bis(diphosphate) <=> GDP. Guanosine 3',5'-bis(diphosphate) + H2O <=> GDP + Diphosphate (R00336, EC 3.1.7.2). Catalysed by GTP diphosphokinase / guanosine-3',5'-bis(diphosphate) 3'-diphosphatase: AFA91_25035.
- GDP <=> GTP. GTP + Pyruvate <=> GDP + Phosphoenolpyruvate (R00430, EC 2.7.1.40). Catalysed by pyruvate kinase: AFA91_07655, AFA91_23730.
- GTP <=> 3',5'-Cyclic GMP. GTP <=> 3',5'-Cyclic GMP + Diphosphate (R00434, EC 4.6.1.1). Catalysed by adenylate cyclase: AFA91_03030, AFA91_07925, AFA91_15420, AFA91_16385, AFA91_23650, AFA91_30990.
- Guanosine <=> Guanine. Guanosine + H2O <=> Guanine + D-Ribose (R01677, EC 3.2.2.1). Catalysed by purine nucleosidase: AFA91_30820.
- Guanine <=> GMP. GMP + Diphosphate <=> Guanine + 5-Phospho-alpha-D-ribose 1-diphosphate (R01229, EC 2.4.2.8). Catalysed by hypoxanthine phosphoribosyltransferase: AFA91_10225.
- Xanthosine <=> Xanthine. Xanthosine + H2O <=> Xanthine + D-Ribose (R02143, EC 3.2.2.1). Catalysed by purine nucleosidase: AFA91_30820.
- Xanthine <=> Xanthosine 5'-phosphate. Xanthosine 5'-phosphate + Diphosphate <=> Xanthine + 5-Phospho-alpha-D-ribose 1-diphosphate (R02142, EC 2.4.2.8). Catalysed by hypoxanthine phosphoribosyltransferase: AFA91_10225.
- Xanthosine 5'-phosphate <=> Xanthosine. Xanthosine 5'-phosphate + H2O <=> Xanthosine + Orthophosphate (R02719, EC 3.1.3.5). Catalysed by 5'-nucleotidase: AFA91_27240; 5'/3'-nucleotidase: AFA91_06035.
- Xanthosine <=> Xanthine. Xanthosine + Orthophosphate <=> Xanthine + alpha-D-Ribose 1-phosphate (R02297, EC 2.4.2.1). Catalysed by purine-nucleoside phosphorylase: AFA91_30415.
- 1,7-Dimethylxanthine <=> 5-Acetylamino-6-formylamino-3-methyluracil (R07940, EC 2.3.1.5). Catalysed by arylamine N-acetyltransferase: AFA91_08360.
- dGTP <=> dGMP. dGTP + H2O <=> dGMP + Diphosphate (R01855, EC 3.6.1.-). Catalysed by XTP/dITP diphosphohydrolase: AFA91_16000.
- dGTP <=> Deoxyguanosine. dGTP + H2O <=> Deoxyguanosine + Triphosphate (R01856, EC 3.1.5.1). Catalysed by dGTPase: AFA91_18035.
- Deoxyguanosine <=> dGMP. dGMP + H2O <=> Deoxyguanosine + Orthophosphate (R01968, EC 3.1.3.5). Catalysed by 5'-nucleotidase: AFA91_27240; 5'/3'-nucleotidase: AFA91_06035.
- Deoxyguanosine <=> Guanine. Deoxyguanosine + Orthophosphate <=> Guanine + 2-Deoxy-D-ribose 1-phosphate (R01969, EC 2.4.2.1). Catalysed by purine-nucleoside phosphorylase: AFA91_30415.
- Dihydrofolate <=> Folate. Dihydrofolate + NAD+ <=> Folate + NADH + H+ (R02235, EC 1.5.1.3). Catalysed by dihydrofolate reductase: AFA91_26165.
- Folate <=> Tetrahydrofolate. Tetrahydrofolate + 2 NAD+ <=> Folate + 2 NADH + 2 H+ (R00937, EC 1.5.1.3). Catalysed by dihydrofolate reductase: AFA91_26165.
- Tetrahydrofolate <=> 10-Formyltetrahydrofolate. 10-Formyltetrahydrofolate + H2O <=> Formate + Tetrahydrofolate (R00944, EC 3.5.1.10). Catalysed by formyltetrahydrofolate deformylase: AFA91_28265.
- Folinic acid <=> 5,10-Methenyltetrahydrofolate. ATP + Folinic acid + H+ <=> ADP + Orthophosphate + 5,10-Methenyltetrahydrofolate (R02301, EC 6.3.3.2). Catalysed by 5-formyltetrahydrofolate cyclo-ligase: AFA91_13360.
- Tetrahydrofolate <=> 10-Formyltetrahydrofolate. L-Methionyl-tRNA + 10-Formyltetrahydrofolate <=> Tetrahydrofolate + N-Formylmethionyl-tRNA (R03940, EC 2.1.2.9). Catalysed by methionyl-tRNA formyltransferase: AFA91_06960, AFA91_24465.
- Tetrahydrofolate <=> 5,10-Methenyltetrahydrofolate. 5'-Phosphoribosylglycinamide + 5,10-Methenyltetrahydrofolate + H2O <=> 5'-Phosphoribosyl-N-formylglycinamide + Tetrahydrofolate (R04326, EC 2.1.2.2). Catalysed by phosphoribosylglycinamide formyltransferase 1: AFA91_13075.
- Folate <=> Tetrahydrofolate. Tetrahydrofolate + 2 NADP+ <=> Folate + 2 NADPH + 2 H+ (R00940, EC 1.5.1.3). Catalysed by dihydrofolate reductase: AFA91_26165.
- Dihydrofolate <=> Folate. Dihydrofolate + NADP+ <=> Folate + NADPH + H+ (R02236, EC 1.5.1.3). Catalysed by dihydrofolate reductase: AFA91_26165.
- L-Methionine <=> Methanethiol. O-Acetyl-L-homoserine + Methanethiol <=> L-Methionine + Acetate (R00651, EC 2.5.1.49). Catalysed by O-acetylhomoserine (thiol)-lyase: AFA91_07980, AFA91_30685.
- Methanethiol <=> Hydrogen sulfide. Methanethiol + Oxygen + H2O <=> Hydrogen sulfide + Formaldehyde + Hydrogen peroxide (R01851, EC 1.8.3.4). Catalysed by methanethiol oxidase: AFA91_28615.
- Thiosulfate <=> Sulfite. Thiosulfate + Cyanide ion <=> Sulfite + Thiocyanate (R01931, EC 2.8.1.1). Catalysed by thiosulfate/3-mercaptopyruvate sulfurtransferase: AFA91_11690, AFA91_23675, AFA91_29935.
- Adenylyl sulfate <=> P1,P4-Bis(5'-adenosyl)tetraphosphate. Adenylyl sulfate + ATP <=> Sulfate + P1,P4-Bis(5'-adenosyl)tetraphosphate (R01618, EC 2.7.7.53). Catalysed by ATP adenylyltransferase: AFA91_25205.
- AMP <=> Adenosine. ATP + Adenosine <=> ADP + AMP (R00185, EC 2.7.1.20). Catalysed by adenosine kinase: AFA91_18750.
- Adenosine <=> Adenine. Adenosine + H2O <=> Adenine + D-Ribose (R01245, EC 3.2.2.1). Catalysed by purine nucleosidase: AFA91_30820.

The pathway described above: Metabolic pathways - Mycolicibacterium goodii
KEGG pathway mgo01100
